One subsystem of bin_084 (David-Lee86/min-com-choc), a genome-scale metabolic model of an organism or community that the file does not name: 5 reactions and 2 genes.

- uracil + dioxygen + FMNH2 + NADH -> (Z)-3-ureidoacrylate + FMN + H2O + NAD+ + H+ in the cytosol. pyrimidine oxygenase, encoded by bin_084_contig3_50699_51790_-.
- (Z)-3-ureidoacrylate + H2O -> (Z)-3-aminoacrylate + carbamate + H+ in the cytosol. peroxyureidoacrylate/ureidoacrylate amidohydrolase, no gene assigned.
- carbamate + 2 H+ -> CO2 + ammonium in the cytosol. cyanase, no gene assigned.
- H+ + (Z)-3-aminoacrylate + H2O -> 3-oxopropanoate + ammonium in the cytosol. R09983, no gene assigned.
- 3-oxopropanoate + NADPH + H+ -> 3-hydroxypropanoate + NADP+ in the cytosol. 3-hydroxypropionate dehydrogenase (NADP+), encoded by bin_084_contig3_93242_93991_+.

Genes: bin_084_contig3_93242_93991_+, bin_084_contig3_50699_51790_-

Subsystem: uracil degradation III